Exchange and demand reactions in Prevotella sp. CAG:617 (metagenomic species pangenome msp_0681)
Subsystem of Gut microbiome atlas model msp_0681, a genome-scale metabolic model of Prevotella sp. CAG:617 (metagenomic species pangenome msp_0681). It holds 138 reactions.

Boundary reactions, boundary, both ways: Cl-; Cu2+; Mg; Ca2+; H2O; Fe2+; fe3; L-Alanine; L-Arginine; L-Asparagine; L-Aspartate; L-Cysteine; L-Glutamate; L-Glutamine; L-Histidine; L-Isoleucine; L-Leucine; L-Lysine; L-Methionine; L-Phenylalanine; L-Threonine; L-Tryptophan; L-Tyrosine; L-Valine; Glycine; L-Proline; Mn2+; Co2+; Folate; H+; Zn2+; L-Serine.

Boundary reactions, boundary, enters the system: Sulfate; Phosphate; D-Glucose; Adenosine; AMP; Deoxyadenosine; Deoxycytidine; D-Ribose; Heme; HYXN; Inosine; LACT; L-Arabinose; Maltose; Niacin; Pyridoxal; Riboflavin; Sucrose; Thymidine; Thyminose; Uracil; Uridine; PAN; D-Fructose; D-Mannose; beta D-Galactose; Starch; Melibiose.

Boundary reactions, boundary, closed by default: NH3; O2; Amylotriose; BIOT; Cytidine; Cytosine; D-Alanine; Deoxyguanosine; Deoxyinosine; Deoxyuridine; D-Serine; Glycerol; GSH; Guanine; Homocysteine; L-Inositol; Ornithine; PPi; XAN; 5'-Deoxyadenosine; Calomide; Cbl; Citrate; Cys-Gly; Dulcose; Glycolaldehyde; Maltohexaose; Methanol; N-Acetyl-D-glucosamine; Putrescine; Salicin; Sorbitol; Spermidine; Taurine; Thiamin; TRHL; Ursin; Oxidized glutathione; Adenine; Nicotinamide; D-Glutamate; Nitrate; N-Acetyl-D-mannosamine; Siroheme; Selenate; Menaquinone 7; 2-Demethylmenaquinone 8; Menaquinone 8; Ubiquinone-8; ABEE; Neu5Ac; Nicotinamide ribonucleotide; 1,2-Diacyl-sn-glycerol dioctadecanoyl; Cholesterol; L-Fucose; Arabinan; Amylose; Melitose; H2O2; NO; Sulfite.

Boundary reactions, boundary, leaves the system: Biomass; Butyrate; D-Lactate; Ethanol; Formate; Propionate; CO2; Acetate; Succinate; H2S; Acetaldehyde; Choline; Acetoacetate; Formaldehyde; Fumarate; indol; Isovaleric acid.